Pathway: Cysteine and methionine metabolism - Ochrobactrum sp. EEELCW01
KEGG pathway ocl00270
Organism: Ochrobactrum sp. EEELCW01 (Prokaryotes > Bacteria > Alphaproteobacteria > Ochrobactrum)
Genes are placed on KEGG's reference pathway by orthology. The organism may not use every step.
Only part of this genome's gene assignments is listed here.
Class: Metabolism > Amino acid metabolism

[Cysteine biosynthesis, serine => cysteine (module M00021, complete in this genome)]
Step 1: L-Serine <=> O-Acetyl-L-serine. L-Serine + Acetyl-CoA <=> O-Acetyl-L-serine + CoA (R00586, EC 2.3.1.30). Catalysed by serine O-acetyltransferase: cysE (GTN27_07130).
Step 2: O-Acetyl-L-serine + Hydrogen sulfide => L-Cysteine. O-Acetyl-L-serine + Hydrogen sulfide <=> L-Cysteine + Acetate (R00897, EC 2.5.1.47). Catalysed by cysteine synthase: cysK (GTN27_11245).

[Further reactions]
- 5'-Methylthioadenosine => 5-Methylthio-D-ribose. 5'-Methylthioadenosine + H2O <=> Adenine + 5-Methylthio-D-ribose (R01401, EC 3.2.2.9). Catalysed by adenosylhomocysteine nucleosidase: GTN27_19455.
- 5'-Methylthioadenosine => S-Methyl-5-thio-D-ribose 1-phosphate. 5'-Methylthioadenosine + Orthophosphate <=> Adenine + S-Methyl-5-thio-D-ribose 1-phosphate (R01402, EC 2.4.2.28). Catalysed by purine-nucleoside/S-methyl-5'-thioadenosine phosphorylase / adenosine deaminase: pgeF (GTN27_08565).
- S-Methyl-5-thio-D-ribose 1-phosphate <=> S-Methyl-5-thio-D-ribulose 1-phosphate (R04420, EC 5.3.1.23). Catalysed by methylthioribose-1-phosphate isomerase: mtnA (GTN27_21800).
- L-Homocysteine => L-Methionine. 5-Methyltetrahydrofolate + L-Homocysteine <=> Tetrahydrofolate + L-Methionine (R00946, EC 2.1.1.13). Catalysed by 5-methyltetrahydrofolate--homocysteine methyltransferase: metH (GTN27_01005).
- S-Adenosyl-L-homocysteine => S-Ribosyl-L-homocysteine. S-Adenosyl-L-homocysteine + H2O <=> S-Ribosyl-L-homocysteine + Adenine (R00194, EC 3.2.2.9). Catalysed by adenosylhomocysteine nucleosidase: GTN27_19455.
- S-Adenosyl-L-methionine => S-Adenosyl-L-homocysteine. S-Adenosyl-L-methionine + DNA cytosine <=> S-Adenosyl-L-homocysteine + 5-Methylcytosine in DNA (R04858, EC 2.1.1.37). Catalysed by DNA (cytosine-5)-methyltransferase 1: dcm (GTN27_15820).
- L-Methionine => Methanethiol. L-Methionine + H2O <=> Methanethiol + Ammonia + 2-Oxobutanoate (R00654, EC 4.4.1.11). Catalysed by methionine-gamma-lyase: GTN27_11235.
- S-Methyl-5-thio-D-ribulose 1-phosphate <=> S-Methyl-1-thio-D-xylulose 5-phosphate (R12718, EC 5.3.3.23). Catalysed by S-methyl-5-thioribulose 1-phosphate isomerase: GTN27_21815.
- 2-Oxobutanoate <=> (S)-2-Aminobutanoate. (S)-2-Aminobutanoate + 2-Oxoglutarate <=> 2-Oxobutanoate + L-Glutamate (R10991, EC 2.6.1.42). Catalysed by branched-chain amino acid aminotransferase: GTN27_08520.
- Mercaptopyruvate => Pyruvate. Mercaptopyruvate + Thioredoxin <=> Hydrogen sulfide + Pyruvate + Thioredoxin disulfide (R03105, EC 2.8.1.2). Catalysed by thiosulfate/3-mercaptopyruvate sulfurtransferase: sseA (GTN27_05985).
- L-Cysteine <=> D-Cysteine (R00903, EC 5.1.1.10). Catalysed by amino-acid racemase: GTN27_02495.
- L-Serine => Dehydroalanine. L-Serine <=> Dehydroalanine + H2O (R00590, EC 4.3.1.17). Catalysed by L-serine dehydratase: GTN27_06690.
- O-Phospho-L-serine <=> 3-Phosphonooxypyruvate. O-Phospho-L-serine + 2-Oxoglutarate <=> 3-Phosphonooxypyruvate + L-Glutamate (R04173, EC 2.6.1.52). Catalysed by phosphoserine aminotransferase: GTN27_10200.
- 3-Phosphonooxypyruvate <=> 3-Phospho-D-glycerate. 3-Phospho-D-glycerate + NAD+ <=> 3-Phosphonooxypyruvate + NADH + H+ (R01513, EC 1.1.1.95). Catalysed by D-3-phosphoglycerate dehydrogenase / 2-oxoglutarate reductase: GTN27_10195, serA (GTN27_19220).
- O-Phospho-L-serine => L-Cysteine. O-Phospho-L-serine + Hydrogen sulfide <=> L-Cysteine + Orthophosphate (R07274, EC 2.5.1.47). Catalysed by cysteine synthase: cysK.
- (2R)-3-Sulfolactate <=> 3-Sulfopyruvate. (2R)-3-Sulfolactate + NAD+ <=> 3-Sulfopyruvate + NADH + H+ (R07136, EC 1.1.1.37). Catalysed by malate dehydrogenase: mdh (GTN27_11665).

[Modules complete in this genome]
- Cysteine biosynthesis, serine => cysteine (M00021)
